Exchange/demand reaction in Bacillus cereus Rock4 18
Subsystem of AGORA2 Bacillus cereus Rock4 18, a genome-scale metabolic model of Bacillus cereus Rock4 18, version 2.01. It holds 203 reactions and 134 genes.

1. Demand for ATP, Cytosolic
   ATP + Water -> ADP + proton + hydrogenphosphate  (cytosol)
   MetaNetX MNXR892

2. DNA replication
   -> DNA replication  (cytosol)
   Genes: BCERE0024_RS20125 and (BCERE0024_RS12960 or BCERE0024_RS25545) and BCERE0024_RS15850 and BCERE0024_RS18945 and BCERE0024_RS01755 and unknown gene and BCERE0024_RS25540 and (BCERE0024_RS25560 or WP_000435980.1) and BCERE0024_RS17820 and BCERE0024_RS00110 and (BCERE0024_RS17640 or WP_001286961.1) and BCERE0024_RS21740 and BCERE0024_RS17715 and (WP_033663000.1 or BCERE0024_RS25460 or BCERE0024_RS09700 or WP_000981965.1) and BCERE0024_RS01760 and (BCERE0024_RS25565 or WP_001282865.1) and BCERE0024_RS15855 and unknown gene and (BCERE0024_RS17095 or BCERE0024_RS10830 or BCERE0024_RS29155 or BCERE0024_RS07815) and (WP_000375175.1 or BCERE0024_RS18950) and BCERE0024_RS21615 and BCERE0024_RS00025 and (BCERE0024_RS19880 or BCERE0024_RS27600 or WP_000528233.1)

3. Protein biosynthesis
   -> Protein biosynthesis  (cytosol)
   Genes: unknown gene and BCERE0024_RS00410 and BCERE0024_RS00505 and BCERE0024_RS01695 and BCERE0024_RS20830 and BCERE0024_RS00565 and unknown gene and BCERE0024_RS00560 and BCERE0024_RS00520 and BCERE0024_RS20365 and BCERE0024_RS00675 and BCERE0024_RS20895 and BCERE0024_RS01690 and BCERE0024_RS00595 and BCERE0024_RS00545 and BCERE0024_RS20555 and BCERE0024_RS00510 and BCERE0024_RS00060 and BCERE0024_RS00650 and BCERE0024_RS24760 and BCERE0024_RS00450 and BCERE0024_RS21765 and BCERE0024_RS18095 and BCERE0024_RS00460 and BCERE0024_RS00515 and BCERE0024_RS00350 and BCERE0024_RS00530 and BCERE0024_RS20905 and BCERE0024_RS22085 and BCERE0024_RS00550 and BCERE0024_RS17765 and BCERE0024_RS00640 and BCERE0024_RS25535 and BCERE0024_RS25465 and (BCERE0024_RS00145 or BCERE0024_RS26605) and BCERE0024_RS17610 and BCERE0024_RS00575 and BCERE0024_RS00400 and BCERE0024_RS00680 and BCERE0024_RS00485 and BCERE0024_RS21760 and BCERE0024_RS21825 and BCERE0024_RS17695 and BCERE0024_RS00525 and BCERE0024_RS00630 and BCERE0024_RS00490 and BCERE0024_RS25455 and BCERE0024_RS17515 and unknown gene and BCERE0024_RS00570 and (BCERE0024_RS17810 or BCERE0024_RS27215 or WP_000598798.1) and (BCERE0024_RS21305 or BCERE0024_RS24025) and BCERE0024_RS00535 and BCERE0024_RS21820 and BCERE0024_RS25440 and (BCERE0024_RS09635 or BCERE0024_RS20560) and (BCERE0024_RS21750 or BCERE0024_RS10780) and BCERE0024_RS17675 and BCERE0024_RS00635 and BCERE0024_RS20195 and BCERE0024_RS01685 and (BCERE0024_RS25335 or BCERE0024_RS09665) and BCERE0024_RS00585 and BCERE0024_RS21360 and BCERE0024_RS00555 and (BCERE0024_RS04715 or BCERE0024_RS14795) and BCERE0024_RS00590 and (BCERE0024_RS20030 or BCERE0024_RS19770) and BCERE0024_RS00455 and (BCERE0024_RS17955 or BCERE0024_RS09650) and BCERE0024_RS00580 and BCERE0024_RS00600 and BCERE0024_RS00540 and BCERE0024_RS21830 and BCERE0024_RS00605 and (WP_000655451.1 or BCERE0024_RS00280) and BCERE0024_RS20130

4. RNA transcription
   -> RNA transcription  (cytosol)
   Genes: BCERE0024_RS17680 and BCERE0024_RS00470 and BCERE0024_RS25400 and unknown gene and BCERE0024_RS00475 and BCERE0024_RS17555 and (WP_001146877.1 or BCERE0024_RS17720) and (WP_000764067.1 or BCERE0024_RS27610 or BCERE0024_RS19885) and BCERE0024_RS00645 and BCERE0024_RS25405 and (BCERE0024_RS25530 or WP_000728891.1) and BCERE0024_RS07685 and unknown gene

Boundary reactions, cytosol, leaves the system: 2-(Hydroxymethyl)phenol; 4-Hydroxy-benzyl alcohol; 5-deoxyribose; 5-Methylthio-D-ribose; S-Adenosyl-4-methylthio-2-oxobutanoate; Hydroquinone; Sodium; Biotin; 5-Deoxyadenosine; teichuronic acid (GlcA + GalNac, 45 repeating unit); [ThiS protein].

Boundary reactions, cytosol, both ways: 4,5-dihydroxy-2,3-pentanedione; Produced biomass; Peptidoglycan polymer (n-1 subunits); Sulfur; Thiocarboxy-[ThiS protein].

Boundary reactions, extracellular space, both ways: 2-Hydroxyphenylacetate; 2-Oxobutanoate; 4-Aminobutanoate; 5-Aminosalicylic Acid (Mesalamine); 5-Fluorouracil; 7-Aminoclonazepam; chenodeoxycholate; L-cysteate(1-); Tyr-194 of apo-glycogenin protein (primer for glycogen synthesis); Acetate; N-Acetyl-5-Aminosalicylic Acid; Acetoacetate; Acetaldehyde; N-acetyl-D-glucosamine; N-Acetylisoniazid; (R)-Acetoin; Adenosine; Adenosylcobalamin; 2-Oxoglutarate; L-alanine; L-alanyl-L-aspartate; L-alanyl-L-glutamine; L-alanyl-L-glutamate; L-alanylglycine; L-alanyl-L-histidine; L-alanyl-L-leucine; L-alanyl-L-threonine; 7-Amino Nitrozepam; Arbutin; L-arginine; Arsenobetaine; L-asparagine; arsenite; arsenate; L-aspartate; (R)-3-hydroxybutyrate; R R 2 3 Butanediol; Biotin; Butyrate; butanesulfonate; benzoate; Benzamide; calcium(2+); Cadmium; cellobiose; L-cysteinylglycine; Chloramphenicol; Choline; Cholate; Citrate; Chloride; Carbon dioxide; Co2+; crotonobetaine; Cu2+; L-cysteine; Clonazepam; deoxycholic acid; Dextrin; Gemcitabine; 2,2-Difluorodeoxyuridine; glycochenodeoxycholate; 2-deoxy-D-ribose; ethanesulfonate; Ethanol; 5-Fluorocytosine; Fe2+; Fe3+; Ferrichrome; Folate; Formate; D-Fructose; galactitol; D-Glucosamine; gamma-butyrobetaine; glycolaldehyde; glycocholate; D-glucose; D-gluconate; L-glutamine; L-glutamate; Glycine; Glycyl-L-asparagine; Glycyl-L-aspartate; glycine betaine; Glycerol; Glycerol 3-phosphate; Gly-Cys; Glycyl-L-glutamine; Glycyl-L-glutamate; glycogen, structure 2 (glycogenin-1,6-{7[1,4-Glc], 4[1,4-Glc]}); glycogen, structure 4 (glycogenin-1,6-{2[1,4-Glc], [1,4-Glc]}); glycogen, structure 5 (glycogenin-2[1,4-Glc]); Glycylleucine; Glycyl-L-methionine; Glycylphenylalanine; Glycylproline; Glycyl-L-tyrosine; proton; Water; Hydrogen sulfide; hexanesulfonate; Hg2+; L-histidine; Hypoxanthine; L-isoleucine; Isethionic acid; Isoniazid; potassium; Kestose (2 fru, 1 glc inulin-type fructo-oligosaccharide); Kestopentaose (4 fru, 1 glc inulin-type fructo-oligosaccharide); Kestotetraose (3 fru, 1 glc inulin-type fructo-oligosaccharide); D-lactate; L-lactate; L-leucine; L-lysine; Maltose; Maltohexaose; maltotriose; D-Mannose; methanol; D-Methionine; L-methionine; L-methionyl-L-alanine; L-methionine-R-sulfoxide; L-Methionine Sulfoxide; magnesium; Mn2+; D-Mannitol; Molybdate; 3-(n-Morpholino)Propanesulfonic Acid; Menaquinone 7; Menaquinone 8; methanesulfonate; Sodium; Nicotinate; Nitrosochloramphenicol; Ammonium; NMN; Nitrite; Nitrate; Nitrazepam, Benzalin, Neozepam; O2; Ornithine; Orotate; oxalate(2-); Lead; L-phenylalanine; Protoheme; hydrogenphosphate.

Boundary reactions, extracellular space, both ways: Pimelate; (R)-Pantothenate; Diphosphate; L-proline; Putrescine; Pyruvate; R406; R788 (Fostamatinib); D-ribose; Riboflavin; Salicin; D-glucitol; L-serine; sulfate; Spermidine; starch, structure 1 (1,6-{7[1,4-Glc], 4[1,4-Glc]}); starch, structure 2 (1,6-{2[1,4-Glc], [1,4-Glc]}); Succinate; Sucrose; sulfoacetate; Taurine; taurocholate; taurochenodeoxycholate; Taurodeoxycholic acid; Thiamin; L-threonine; Trehalose; L-tryptophan; L-tyrosine; uracil; L-valine; Xanthine; Zinc.

Genes: BCERE0024_RS20125, BCERE0024_RS12960, BCERE0024_RS25545, BCERE0024_RS15850, BCERE0024_RS18945, BCERE0024_RS01755, BCERE0024_RS25540, BCERE0024_RS25560, WP_000435980.1, BCERE0024_RS17820, BCERE0024_RS00110, BCERE0024_RS17640, WP_001286961.1, BCERE0024_RS21740, BCERE0024_RS17715, WP_033663000.1, BCERE0024_RS25460, BCERE0024_RS09700, WP_000981965.1, BCERE0024_RS01760, BCERE0024_RS25565, WP_001282865.1, BCERE0024_RS15855, BCERE0024_RS17095, BCERE0024_RS10830, BCERE0024_RS29155, BCERE0024_RS07815, WP_000375175.1, BCERE0024_RS18950, BCERE0024_RS21615, BCERE0024_RS00025, BCERE0024_RS19880, BCERE0024_RS27600, WP_000528233.1, BCERE0024_RS00410, BCERE0024_RS00505, BCERE0024_RS01695, BCERE0024_RS20830, BCERE0024_RS00565, BCERE0024_RS00560, BCERE0024_RS00520, BCERE0024_RS20365, BCERE0024_RS00675, BCERE0024_RS20895, BCERE0024_RS01690, BCERE0024_RS00595, BCERE0024_RS00545, BCERE0024_RS20555, BCERE0024_RS00510, BCERE0024_RS00060, BCERE0024_RS00650, BCERE0024_RS24760, BCERE0024_RS00450, BCERE0024_RS21765, BCERE0024_RS18095, BCERE0024_RS00460, BCERE0024_RS00515, BCERE0024_RS00350, BCERE0024_RS00530, BCERE0024_RS20905, BCERE0024_RS22085, BCERE0024_RS00550, BCERE0024_RS17765, BCERE0024_RS00640, BCERE0024_RS25535, BCERE0024_RS25465, BCERE0024_RS00145, BCERE0024_RS26605, BCERE0024_RS17610, BCERE0024_RS00575, BCERE0024_RS00400, BCERE0024_RS00680, BCERE0024_RS00485, BCERE0024_RS21760, BCERE0024_RS21825, BCERE0024_RS17695, BCERE0024_RS00525, BCERE0024_RS00630, BCERE0024_RS00490, BCERE0024_RS25455, BCERE0024_RS17515, BCERE0024_RS00570, BCERE0024_RS17810, BCERE0024_RS27215, WP_000598798.1, BCERE0024_RS21305, BCERE0024_RS24025, BCERE0024_RS00535, BCERE0024_RS21820, BCERE0024_RS25440, BCERE0024_RS09635, BCERE0024_RS20560, BCERE0024_RS21750, BCERE0024_RS10780, BCERE0024_RS17675, BCERE0024_RS00635, BCERE0024_RS20195, BCERE0024_RS01685, BCERE0024_RS25335, BCERE0024_RS09665, BCERE0024_RS00585, BCERE0024_RS21360, BCERE0024_RS00555, BCERE0024_RS04715, BCERE0024_RS14795, BCERE0024_RS00590, BCERE0024_RS20030, BCERE0024_RS19770, BCERE0024_RS00455, BCERE0024_RS17955, BCERE0024_RS09650, BCERE0024_RS00580, BCERE0024_RS00600, BCERE0024_RS00540, BCERE0024_RS21830, BCERE0024_RS00605, WP_000655451.1, BCERE0024_RS00280, BCERE0024_RS20130, BCERE0024_RS17680, BCERE0024_RS00470, BCERE0024_RS25400, BCERE0024_RS00475, BCERE0024_RS17555, WP_001146877.1, BCERE0024_RS17720, WP_000764067.1, BCERE0024_RS27610, BCERE0024_RS19885, BCERE0024_RS00645, BCERE0024_RS25405, BCERE0024_RS25530, WP_000728891.1, BCERE0024_RS07685